# Biosynthesis of nucleotide sugars - Pectobacterium aquaticum
KEGG pathway paqu01250
Organism: Pectobacterium aquaticum (Prokaryotes > Bacteria > Enterobacteria > Pectobacterium)
Genes are placed on KEGG's reference pathway by orthology. The organism may not use every step.
Class: Pathway map

[UDP-MurNAc biosynthesis, Fru-6P => UDP-MurNAc (module M00995, complete in this genome)]
1. D-Fructose 6-phosphate => D-Glucosamine 6-phosphate. L-Glutamine + D-Fructose 6-phosphate <=> L-Glutamate + D-Glucosamine 6-phosphate (R00768, EC 2.6.1.16). Catalysed by glutamine---fructose-6-phosphate transaminase (isomerizing): glmS (DMB82_0020550).
2. D-Glucosamine 6-phosphate => alpha-D-Glucosamine 1-phosphate. alpha-D-Glucosamine 1-phosphate <=> D-Glucosamine 6-phosphate (R02060, EC 5.4.2.10). Catalysed by phosphoglucosamine mutase: glmM (DMB82_0003515).
3. alpha-D-Glucosamine 1-phosphate => N-Acetyl-alpha-D-glucosamine 1-phosphate. Acetyl-CoA + alpha-D-Glucosamine 1-phosphate <=> CoA + N-Acetyl-alpha-D-glucosamine 1-phosphate (R05332, EC 2.3.1.157). Catalysed by bifunctional UDP-N-acetylglucosamine pyrophosphorylase / glucosamine-1-phosphate N-acetyltransferase: glmU (DMB82_0020545).
4. N-Acetyl-alpha-D-glucosamine 1-phosphate => UDP-N-acetyl-alpha-D-glucosamine. UTP + N-Acetyl-alpha-D-glucosamine 1-phosphate <=> Diphosphate + UDP-N-acetyl-alpha-D-glucosamine (R00416, EC 2.7.7.23). Catalysed by bifunctional UDP-N-acetylglucosamine pyrophosphorylase / glucosamine-1-phosphate N-acetyltransferase: glmU.
5. UDP-N-acetyl-alpha-D-glucosamine => UDP-N-acetyl-3-(1-carboxyvinyl)-D-glucosamine. Phosphoenolpyruvate + UDP-N-acetyl-alpha-D-glucosamine <=> UDP-N-acetyl-3-(1-carboxyvinyl)-D-glucosamine + Orthophosphate (R00660, EC 2.5.1.7). Catalysed by UDP-N-acetylglucosamine 1-carboxyvinyltransferase: murA (DMB82_0001440).
6. UDP-N-acetyl-3-(1-carboxyvinyl)-D-glucosamine => UDP-N-acetylmuramate. UDP-N-acetylmuramate + NAD+ <=> UDP-N-acetyl-3-(1-carboxyvinyl)-D-glucosamine + NADH + H+ (R03191, EC 1.3.1.98). Catalysed by UDP-N-acetylmuramate dehydrogenase: murB (DMB82_0000920). Alternatively: UDP-N-acetylmuramate + NADP+ <=> UDP-N-acetyl-3-(1-carboxyvinyl)-D-glucosamine + NADPH + H+ (R03192, EC 1.3.1.98). Catalysed by UDP-N-acetylmuramate dehydrogenase: murB.

[ADP-LDmanHep biosynthesis, sedoheptulose-7P => ADP-LDmanHep (module M00064, complete in this genome)]
1. Sedoheptulose 7-phosphate <=> D-glycero-beta-D-manno-Heptose 7-phosphate (R05645, EC 5.3.1.28). Catalysed by D-sedoheptulose 7-phosphate isomerase: lpcA (DMB82_0004920).
2. D-glycero-beta-D-manno-Heptose 7-phosphate => D-glycero-beta-D-manno-Heptose 1,7-bisphosphate. ATP + D-glycero-beta-D-manno-Heptose 7-phosphate <=> ADP + D-glycero-beta-D-manno-Heptose 1,7-bisphosphate (R05646, EC 2.7.1.167). Catalysed by D-beta-D-heptose 7-phosphate kinase / D-beta-D-heptose 1-phosphate adenosyltransferase: hldE (DMB82_0004420).
3. D-glycero-beta-D-manno-Heptose 1,7-bisphosphate => D-glycero-beta-D-manno-Heptose 1-phosphate. D-glycero-beta-D-manno-Heptose 1,7-bisphosphate + H2O <=> D-glycero-beta-D-manno-Heptose 1-phosphate + Orthophosphate (R05647, EC 3.1.3.82). Catalysed by D-glycero-D-manno-heptose 1,7-bisphosphate phosphatase: gmhB (DMB82_0004690).
4. D-glycero-beta-D-manno-Heptose 1-phosphate => ADP-D-glycero-beta-D-manno-heptose. ATP + D-glycero-beta-D-manno-Heptose 1-phosphate <=> Diphosphate + ADP-D-glycero-beta-D-manno-heptose (R05644, EC 2.7.7.70). Catalysed by D-beta-D-heptose 7-phosphate kinase / D-beta-D-heptose 1-phosphate adenosyltransferase: hldE.
5. ADP-D-glycero-beta-D-manno-heptose <=> ADP-L-glycero-beta-D-manno-heptose (R05176, EC 5.1.3.20). Catalysed by ADP-L-glycero-D-manno-heptose 6-epimerase: rfaD (DMB82_0019545).

[CMP-KDO biosynthesis, ribulose-5P => CMP-KDO (module M00063, complete in this genome)]
1. D-Ribulose 5-phosphate => D-Arabinose 5-phosphate. D-Arabinose 5-phosphate <=> D-Ribulose 5-phosphate (R01530, EC 5.3.1.13). Catalysed by arabinose-5-phosphate isomerase: kdsD (DMB82_0001400), DMB82_0013835.
2. D-Arabinose 5-phosphate => 3-Deoxy-D-manno-octulosonate 8-phosphate. 3-Deoxy-D-manno-octulosonate 8-phosphate + Orthophosphate <=> Phosphoenolpyruvate + D-Arabinose 5-phosphate + H2O (R03254, EC 2.5.1.55). Catalysed by 2-dehydro-3-deoxyphosphooctonate aldolase (KDO 8-P synthase): kdsA (DMB82_0010475), kdsA (DMB82_0013830).
3. 3-Deoxy-D-manno-octulosonate 8-phosphate => 3-Deoxy-D-manno-octulosonate. 3-Deoxy-D-manno-octulosonate 8-phosphate + H2O <=> 3-Deoxy-D-manno-octulosonate + Orthophosphate (R03350, EC 3.1.3.45). Catalysed by 3-deoxy-D-manno-octulosonate 8-phosphate phosphatase (KDO 8-P phosphatase): kdsC (DMB82_0001395), DMB82_0013825.
4. 3-Deoxy-D-manno-octulosonate => CMP-3-deoxy-D-manno-octulosonate. CTP + 3-Deoxy-D-manno-octulosonate <=> Diphosphate + CMP-3-deoxy-D-manno-octulosonate (R03351, EC 2.7.7.38). Catalysed by 3-deoxy-manno-octulosonate cytidylyltransferase (CMP-KDO synthetase): kdsB (DMB82_0009130), kdsB (DMB82_0013800).

[dTDP-L-Rha biosynthesis, Glc-1P => dTDP-L-Rha (module M00793, complete in this genome)]
1. D-Glucose 1-phosphate => dTDP-glucose. dTTP + D-Glucose 1-phosphate <=> Diphosphate + dTDP-glucose (R02328, EC 2.7.7.24). Catalysed by glucose-1-phosphate thymidylyltransferase: rfbA (DMB82_0013760).
2. dTDP-glucose => dTDP-4-oxo-6-deoxy-D-glucose. dTDP-glucose <=> dTDP-4-oxo-6-deoxy-D-glucose + H2O (R06513, EC 4.2.1.46). Catalysed by dTDP-glucose 4,6-dehydratase: rffG (DMB82_0019230).
3. dTDP-4-oxo-6-deoxy-D-glucose <=> dTDP-4-dehydro-beta-L-rhamnose (R06514, EC 5.1.3.13). Catalysed by dTDP-4-dehydrorhamnose 3,5-epimerase: rfbC (DMB82_0013765).
4. dTDP-4-dehydro-beta-L-rhamnose => dTDP-L-rhamnose. dTDP-L-rhamnose + NADP+ <=> dTDP-4-dehydro-beta-L-rhamnose + NADPH + H+ (R02777, EC 1.1.1.133). Catalysed by dTDP-4-dehydrorhamnose reductase: rfbD (DMB82_0013770).

[dTDP-D-Fuc4NAc biosynthesis, Glc-1P => dTDP-D-Fuc4NAc (module M01025, complete in this genome)]
1. D-Glucose 1-phosphate => dTDP-glucose. Reaction R02328 (rfbA), as in step 1 of module M00793.
2. dTDP-glucose => dTDP-4-oxo-6-deoxy-D-glucose. Reaction R06513 (rffG), as in step 2 of module M00793.
3. dTDP-4-oxo-6-deoxy-D-glucose => dTDP-4-amino-4,6-dideoxy-D-galactose. dTDP-4-amino-4,6-dideoxy-D-galactose + 2-Oxoglutarate <=> dTDP-4-oxo-6-deoxy-D-glucose + L-Glutamate (R04438, EC 2.6.1.59). Catalysed by dTDP-4-amino-4,6-dideoxygalactose transaminase: rffA (DMB82_0019220).
4. dTDP-4-amino-4,6-dideoxy-D-galactose => dTDP-4-acetamido-4,6-dideoxy-alpha-D-galactose. Acetyl-CoA + dTDP-4-amino-4,6-dideoxy-D-galactose <=> CoA + dTDP-4-acetamido-4,6-dideoxy-alpha-D-galactose (R10142, EC 2.3.1.210). Catalysed by dTDP-4-amino-4,6-dideoxy-D-galactose acyltransferase: wecD (DMB82_0019225).

[UDP-Glc biosynthesis, Glc => UDP-Glc (module M00549, complete in this genome)]
1. alpha-D-Glucose => alpha-D-Glucose 6-phosphate. ATP + alpha-D-Glucose <=> ADP + alpha-D-Glucose 6-phosphate (R01786, EC 2.7.1.2). Catalysed by glucokinase: glk (DMB82_0014035).
2. alpha-D-Glucose 6-phosphate => D-Glucose 1-phosphate. D-Glucose 1-phosphate <=> alpha-D-Glucose 6-phosphate (R00959, EC 5.4.2.2). Catalysed by phosphoglucomutase: pgm (DMB82_0014365).
3. D-Glucose 1-phosphate => UDP-glucose. UTP + D-Glucose 1-phosphate <=> Diphosphate + UDP-glucose (R00289, EC 2.7.7.9). Catalysed by UTP--glucose-1-phosphate uridylyltransferase: galU (DMB82_0011095), DMB82_0013745.

[UDP-Gal biosynthesis, Gal => UDP-Gal (module M00554, complete in this genome)]
1. alpha-D-Galactose => alpha-D-Galactose 1-phosphate. ATP + alpha-D-Galactose <=> ADP + alpha-D-Galactose 1-phosphate (R01092, EC 2.7.1.6). Catalysed by galactokinase: galK (DMB82_0006780).
2. alpha-D-Galactose 1-phosphate => UDP-alpha-D-galactose. UDP-glucose + alpha-D-Galactose 1-phosphate <=> D-Glucose 1-phosphate + UDP-alpha-D-galactose (R00955, EC 2.7.7.12). Catalysed by UDPglucose--hexose-1-phosphate uridylyltransferase: galT (DMB82_0006775).

[UDP-ManNAcA biosynthesis, UDP-GlcNAc => UDP-ManNAcA (module M01014, complete in this genome)]
1. UDP-N-acetyl-alpha-D-glucosamine <=> UDP-N-acetyl-D-mannosamine (R00420, EC 5.1.3.14). Catalysed by UDP-N-acetylglucosamine 2-epimerase (non-hydrolysing): wecB (DMB82_0019240).
2. UDP-N-acetyl-D-mannosamine => UDP-N-acetyl-D-mannosaminouronate. UDP-N-acetyl-D-mannosamine + 2 NAD+ + H2O <=> UDP-N-acetyl-D-mannosaminouronate + 2 NADH + 2 H+ (R03317, EC 1.1.1.336). Catalysed by UDP-N-acetyl-D-mannosaminuronic acid dehydrogenase: wecC (DMB82_0019235).

[GDP-DDmanHep biosynthesis, sedoheptulose-7P => GDP-DDmanHep (module M01028, partly present)]
1. Sedoheptulose 7-phosphate <=> D-glycero-alpha-D-manno-Heptose 7-phosphate (R09769, EC 5.3.1.28). Catalysed by D-sedoheptulose 7-phosphate isomerase: lpcA.
2. D-glycero-alpha-D-manno-Heptose 7-phosphate => D-glycero-alpha-D-manno-Heptose 1,7-bisphosphate. Reaction R09770. No gene is listed for this step.
3. D-glycero-alpha-D-manno-Heptose 1,7-bisphosphate => D-glycero-alpha-D-manno-Heptose 1-phosphate. D-glycero-alpha-D-manno-Heptose 1,7-bisphosphate + H2O <=> D-glycero-alpha-D-manno-Heptose 1-phosphate + Orthophosphate (R09771, EC 3.1.3.83). Catalysed by D-glycero-D-manno-heptose 1,7-bisphosphate phosphatase: gmhB.
4. D-glycero-alpha-D-manno-Heptose 1-phosphate => GDP-D-glycero-alpha-D-manno-heptose. Reaction R09772. No gene is listed for this step.

[Further reactions]
  D-Fructose 6-phosphate <=> D-Mannose 6-phosphate. D-Mannose 6-phosphate <=> D-Fructose 6-phosphate (R00772, EC 5.3.1.8). Catalysed by mannose-6-phosphate isomerase: manA (DMB82_0010815).
  1,6-Anhydro-N-acetyl-beta-muramate => N-Acetylmuramic acid 6-phosphate. ATP + 1,6-Anhydro-N-acetyl-beta-muramate + H2O <=> ADP + N-Acetylmuramic acid 6-phosphate (R12755, EC 2.7.1.170). Catalysed by anhydro-N-acetylmuramic acid kinase: anmK (DMB82_0009720).
  UDP-glucose => UDP-glucuronate. UDP-glucose + H2O + 2 NAD+ <=> UDP-glucuronate + 2 NADH + 2 H+ (R00286, EC 1.1.1.22). Catalysed by UDPglucose 6-dehydrogenase: DMB82_0008235.
  UDP-glucose <=> UDP-alpha-D-galactose (R00291, EC 5.1.3.2). Catalysed by UDP-glucose 4-epimerase: galE (DMB82_0014090).
  D-Glucose 1-phosphate => ADP-glucose. ATP + D-Glucose 1-phosphate <=> Diphosphate + ADP-glucose (R00948, EC 2.7.7.27). Catalysed by glucose-1-phosphate adenylyltransferase: glgC (DMB82_0018955).
  dTDP-6-deoxy-beta-L-talose <=> dTDP-L-rhamnose (R10279, EC 5.1.3.25). Catalysed by dTDP-L-rhamnose 4-epimerase: DMB82_0013865.
  alpha-D-Glucose 6-phosphate <=> D-Fructose 6-phosphate (R13199, EC 5.3.1.9). Catalysed by glucose-6-phosphate isomerase: pgi (DMB82_0018035).
  D-Fructose => D-Fructose 6-phosphate. ATP + D-Fructose <=> ADP + D-Fructose 6-phosphate (R00760, EC 2.7.1.4). Catalysed by fructokinase: DMB82_0001715, DMB82_0016905.

[Modules complete in this genome]
  CMP-KDO biosynthesis, ribulose-5P => CMP-KDO (M00063)
  ADP-LDmanHep biosynthesis, sedoheptulose-7P => ADP-LDmanHep (M00064)
  UDP-Glc biosynthesis, Glc => UDP-Glc (M00549)
  UDP-Gal biosynthesis, Gal => UDP-Gal (M00554)
  dTDP-L-Rha biosynthesis, Glc-1P => dTDP-L-Rha (M00793)
  UDP-GlcNAc biosynthesis, prokaryotes, Fru-6P => UDP-GlcNAc (M00909)
  UDP-MurNAc biosynthesis, Fru-6P => UDP-MurNAc (M00995)
  UDP-ManNAcA biosynthesis, UDP-GlcNAc => UDP-ManNAcA (M01014)
  dTDP-D-Fuc4NAc biosynthesis, Glc-1P => dTDP-D-Fuc4NAc (M01025)
